One subsystem of AGORA 1.03 Prevotella brevis ATCC 19188, a genome-scale metabolic model of Prevotella brevis ATCC 19188: 18 reactions and 4 genes.

1. Hydrolysis of L-alanyl-L-aspartate
   L-alanyl-L-aspartate + Water <=> L-alanine + L-aspartate(1-)  (cytosol)
   Genes: (g.242253.CDS.948 or g.242253.CDS.1057) or (g.242253.CDS.1654 or g.242253.CDS.388)

2. Hydrolysis of L-alanyl-L-glutamine
   L-alanyl-L-glutamine + Water <=> L-alanine + L-glutamine  (cytosol)
   Genes: (g.242253.CDS.948 or g.242253.CDS.1057) or (g.242253.CDS.388 or g.242253.CDS.1654)

3. Hydrolysis of L-alanyl-L-glutamate
   L-alanyl-L-glutamate + Water <=> L-alanine + L-glutamate(1-)  (cytosol)
   Genes: (g.242253.CDS.948 or g.242253.CDS.1057) or (g.242253.CDS.388 or g.242253.CDS.1654)

4. Hydrolysis of L-alanylglycine
   L-alanylglycine + Water <=> L-alanine + Glycine  (cytosol)
   Genes: (g.242253.CDS.948 or g.242253.CDS.1057) or (g.242253.CDS.1654 or g.242253.CDS.388)

5. Hydrolysis of L-alanyl-L-histidine
   L-alanyl-L-histidine + Water <=> L-alanine + L-histidine  (cytosol)
   Genes: (g.242253.CDS.1057 or g.242253.CDS.948) or (g.242253.CDS.1654 or g.242253.CDS.388)

6. Hydrolysis of L-alanyl-L-leucine
   L-alanyl-L-leucine + Water <=> L-alanine + L-leucine  (cytosol)
   Genes: (g.242253.CDS.1057 or g.242253.CDS.948) or (g.242253.CDS.1654 or g.242253.CDS.388)

7. Hydrolysis of L-alanyl-L-threonine
   L-alanyl-L-threonine + Water <=> L-alanine + L-threonine  (cytosol)
   Genes: (g.242253.CDS.1057 or g.242253.CDS.948) or (g.242253.CDS.388 or g.242253.CDS.1654)

8. Hydrolysis of L-methionyl-L-alanine
   Water + L-methionyl-L-alanine <=> L-alanine + L-methionine  (cytosol)
   Genes: (g.242253.CDS.948 or g.242253.CDS.1057) or (g.242253.CDS.1654 or g.242253.CDS.388)

9. Hydrolysis of Glycyl-L-methionine
   Glycyl-L-methionine + Water <=> Glycine + L-methionine  (cytosol)
   Genes: (g.242253.CDS.948 or g.242253.CDS.1057) or (g.242253.CDS.388 or g.242253.CDS.1654)

10. Hydrolysis of Glycyl-L-asparagine
   Glycyl-L-asparagine + Water <=> L-asparagine + Glycine  (cytosol)
   Genes: (g.242253.CDS.1057 or g.242253.CDS.948) or (g.242253.CDS.1654 or g.242253.CDS.388)

11. Hydrolysis of Glycyl-L-aspartate
   Glycyl-L-aspartate + Water <=> L-aspartate(1-) + Glycine  (cytosol)
   Genes: (g.242253.CDS.1057 or g.242253.CDS.948) or (g.242253.CDS.1654 or g.242253.CDS.388)

12. Hydrolysis of Glycyl-L-glutamine
   Glycyl-L-glutamine + Water <=> L-glutamine + Glycine  (cytosol)
   Genes: (g.242253.CDS.948 or g.242253.CDS.1057) or (g.242253.CDS.388 or g.242253.CDS.1654)

13. Hydrolysis of Glycyl-L-glutamate
   Glycyl-L-glutamate + Water <=> L-glutamate(1-) + Glycine  (cytosol)
   Genes: (g.242253.CDS.1057 or g.242253.CDS.948) or (g.242253.CDS.1654 or g.242253.CDS.388)

14. Hydrolysis of Glycylleucine, EC 3.4.11.2
   Glycylleucine + Water <=> Glycine + L-leucine  (cytosol)
   Genes: (g.242253.CDS.948 or g.242253.CDS.1057) or (g.242253.CDS.1654 or g.242253.CDS.388)

15. Hydrolysis of Glycylphenylalanine, EC 3.4.11.2, 3.4.13
   Glycylphenylalanine + Water <=> Glycine + L-phenylalanine  (cytosol)
   Genes: (g.242253.CDS.948 or g.242253.CDS.1057) or (g.242253.CDS.1654 or g.242253.CDS.388)

16. Hydrolysis of Prolylglycine, EC 3.4.13.18
   Glycylproline + Water <=> Glycine + L-proline  (cytosol)
   Genes: (g.242253.CDS.1057 or g.242253.CDS.948) or (g.242253.CDS.388 or g.242253.CDS.1654)

17. Hydrolysis of Glycyl-L-tyrosine
   Glycyl-L-tyrosine + Water <=> Glycine + L-tyrosine  (cytosol)
   Genes: (g.242253.CDS.1057 or g.242253.CDS.948) or (g.242253.CDS.1654 or g.242253.CDS.388)

18. Gly-Cys aminopeptidase
   Gly-Cys + Water => L-cysteine + Glycine  (cytosol)
   Genes: (g.242253.CDS.948 or g.242253.CDS.1057) or (g.242253.CDS.1654 or g.242253.CDS.388)

Genes: g.242253.CDS.948, g.242253.CDS.1057, g.242253.CDS.1654, g.242253.CDS.388

Subsystem: Peptide metabolism